Aliivibrio_sp_A21_bc65_testmultiplegenomes (TheMEMOLab/SalmonMicrobialGenomeAtlas_SMGA): Nicotinate and nicotinamide metabolism
Organism: an organism or community that the file does not name
14 reactions and 19 genes.
The model file names no subsystems; reactions are grouped by the subsystem or pathway that their identifiers have in BiGG, VMH, KEGG or MetaCyc, so a group may be only a fragment of its pathway.

reaction | equation | compartment | EC | gene rule | PMID
R_rxn00076: NAD plus phosphohydrolase | H2O + NAD+ → 2 H+ + AMP + NMN | cytosol | 3.6.1.22, 3.6.1.9 | Aliivibrio_sp._A21_bc65__testmultiplegenomes.RAST.CDS.2415 | -
R_rxn00105: ATP nicotinamide nucleotide adenylyltransferase | ATP + NMN → Diphosphate + NAD+ | cytosol | 2.7.7.1, 2.7.7.18 | Aliivibrio_sp._A21_bc65__testmultiplegenomes.RAST.CDS.3080 | -
R_rxn01669: Nicotinamide D ribonucleotide amidohydrolase | H2O + NMN ⇌ Ammonium + Nicotinate D-ribonucleotide | cytosol | 3.5.1.42 | Aliivibrio_sp._A21_bc65__testmultiplegenomes.RAST.CDS.1636 | -
R_rxn02155: ATP nicotinamide nucleotide adenylyltransferase | ATP + Nicotinate D-ribonucleotide ⇌ Diphosphate + Deamino-NAD+ | cytosol | 2.7.7.1, 2.7.7.18 | Aliivibrio_sp._A21_bc65__testmultiplegenomes.RAST.CDS.3080 | -
R_rxn00138: deamido NAD plus ammonia ligase AMP forming | ATP + Ammonium + Deamino-NAD+ → 2 H+ + Diphosphate + AMP + NAD+ | cytosol | 6.3.1.5, 6.3.5.1 | Aliivibrio_sp._A21_bc65__testmultiplegenomes.RAST.CDS.3079 | -
R_rxn02400: Nicotinate D ribonucleotide phosphohydrolase | H2O + Nicotinate D-ribonucleotide → Phosphate + Nicotinate D-ribonucleoside | cytosol | 3.1.3.5 | Aliivibrio_sp._A21_bc65__testmultiplegenomes.RAST.CDS.2742 or (Aliivibrio_sp._A21_bc65__testmultiplegenomes.RAST.CDS.552 or Aliivibrio_sp._A21_bc65__testmultiplegenomes.RAST.CDS.2957 or Aliivibrio_sp._A21_bc65__testmultiplegenomes.RAST.CDS.1375) or (Aliivibrio_sp._A21_bc65__testmultiplegenomes.RAST.CDS.2197 or Aliivibrio_sp._A21_bc65__testmultiplegenomes.RAST.CDS.2742) | -
R_rxn01647: Nicotinate D ribonucleoside orthophosphate ribosyltransferase | Phosphate + Nicotinate D-ribonucleoside ⇌ H+ + Alpha-D-Ribose 1-phosphate + Nicotinate | cytosol | 2.4.2.1 | Aliivibrio_sp._A21_bc65__testmultiplegenomes.RAST.CDS.1648 or Aliivibrio_sp._A21_bc65__testmultiplegenomes.RAST.CDS.2963 | -
R_rxn01646: N Ribosylnicotinamide orthophosphate ribosyltransferase | Phosphate + N Ribosylnicotinamide ⇌ H+ + Alpha-D-Ribose 1-phosphate + Nicotinamide | cytosol | 2.4.2.1 | (Aliivibrio_sp._A21_bc65__testmultiplegenomes.RAST.CDS.2963 or Aliivibrio_sp._A21_bc65__testmultiplegenomes.RAST.CDS.1648) or Aliivibrio_sp._A21_bc65__testmultiplegenomes.RAST.CDS.885 | -
R_rxn01670: Nicotinamide ribonucleotide phosphohydrolase | H2O + NMN → Phosphate + N Ribosylnicotinamide | cytosol | 3.1.3.5 | (Aliivibrio_sp._A21_bc65__testmultiplegenomes.RAST.CDS.1375 or Aliivibrio_sp._A21_bc65__testmultiplegenomes.RAST.CDS.552 or Aliivibrio_sp._A21_bc65__testmultiplegenomes.RAST.CDS.2957) or Aliivibrio_sp._A21_bc65__testmultiplegenomes.RAST.CDS.2742 | -
R_rxn00077: ATP NAD plus 2 phosphotransferase | ATP + NAD+ ⇌ H+ + ADP + NADP+ | cytosol | 2.7.1.23 | Aliivibrio_sp._A21_bc65__testmultiplegenomes.RAST.CDS.2801 | -
R_rxn00083: NADPH NAD plus oxidoreductase | NAD+ + NADPH → NADH + NADP+ | cytosol | 1.6.1.1, 1.6.1.2, 1.6.1.3 | Aliivibrio_sp._A21_bc65__testmultiplegenomes.RAST.CDS.3094 or Aliivibrio_sp._A21_bc65__testmultiplegenomes.RAST.CDS.2378 or Aliivibrio_sp._A21_bc65__testmultiplegenomes.RAST.CDS.3094 or Aliivibrio_sp._A21_bc65__testmultiplegenomes.RAST.CDS.3095 | -
R_rxn00338: L aspartate oxygen oxidoreductase | O2 + L-Aspartate → H+ + Hydrogen peroxide + Iminoaspartate | cytosol | 1.4.3.16 | Aliivibrio_sp._A21_bc65__testmultiplegenomes.RAST.CDS.2719 | -
R_rxn02988: glycerone phosphate iminosuccinate alkyltransferase cyclizing | Iminoaspartate + Dihydroxyacetone phosphate → 2 H2O + Phosphate + Quinolinate | cytosol | 2.5.1.72 | Aliivibrio_sp._A21_bc65__testmultiplegenomes.RAST.CDS.1182 | -
R_rxn02402: Nicotinate nucleotide pyrophosphate phosphoribosyltransferase carboxylating | H+ + 5-Phospho-alpha-D-ribose 1-diphosphate + Quinolinate → Diphosphate + CO2 + Nicotinate D-ribonucleotide | cytosol | 2.4.2.19 | Aliivibrio_sp._A21_bc65__testmultiplegenomes.RAST.CDS.2624 | -